A KEGG organism pathway
Organism: Roseovarius sp. THAF27 (Prokaryotes > Bacteria > Alphaproteobacteria > Roseovarius) (part 2 of 8)
Derived from the reference map by orthology, which does not show that the pathway is active here.

[Reaction sequence 6]
Step 10: 1-(5'-Phosphoribosyl)-5-amino-4-imidazolecarboxamide <=> 1-(5'-Phosphoribosyl)-5-formamido-4-imidazolecarboxamide. 10-Formyltetrahydrofolate + 1-(5'-Phosphoribosyl)-5-amino-4-imidazolecarboxamide <=> Tetrahydrofolate + 1-(5'-Phosphoribosyl)-5-formamido-4-imidazolecarboxamide (R04560, EC 2.1.2.3). Catalysed by phosphoribosylaminoimidazolecarboxamide formyltransferase / IMP cyclohydrolase: purH (FIU89_00150).
Step 11: 1-(5'-Phosphoribosyl)-5-formamido-4-imidazolecarboxamide <=> IMP. IMP + H2O <=> 1-(5'-Phosphoribosyl)-5-formamido-4-imidazolecarboxamide (R01127, EC 3.5.4.10). Catalysed by phosphoribosylaminoimidazolecarboxamide formyltransferase / IMP cyclohydrolase: purH.

[Reaction sequence 7 (genes listed for only part of it)]
Step 1: Acetyl-CoA <=> Acetoacetyl-CoA. Reaction R00238 (thlA1, fadA1, thlA2, phbA, bktB, fadA2), as in step 28 of reaction sequence 2.
Step 2: Acetoacetyl-CoA <=> (R)-3-Hydroxybutanoyl-CoA. (R)-3-Hydroxybutanoyl-CoA + NADP+ <=> Acetoacetyl-CoA + NADPH + H+ (R01977, EC 1.1.1.36). Catalysed by acetoacetyl-CoA reductase: phbB (FIU89_18275).
Step 3: (R)-3-Hydroxybutanoyl-CoA <=> Crotonoyl-CoA. (R)-3-Hydroxybutanoyl-CoA <=> Crotonoyl-CoA + H2O (R03027, EC 4.2.1.55). Catalysed by 3-hydroxybutyryl-CoA dehydratase: phaJ (FIU89_03005).
Step 4: Crotonoyl-CoA <=> (2S)-Ethylmalonyl-CoA. (2S)-Ethylmalonyl-CoA + NADP+ <=> Crotonoyl-CoA + CO2 + NADPH + H+ (R09291, EC 1.3.1.85). Catalysed by crotonyl-CoA carboxylase/reductase: ccrA2 (FIU89_18780).
Step 5: (2S)-Ethylmalonyl-CoA <=> (2R)-Ethylmalonyl-CoA. Reaction R09979. No gene is listed for this step.
Step 6: (2R)-Ethylmalonyl-CoA <=> (2S)-Methylsuccinyl-CoA (R09292, EC 5.4.99.63). Catalysed by ethylmalonyl-CoA mutase: scpA3 (FIU89_18790).
Step 7: (2S)-Methylsuccinyl-CoA <=> 2-Methylfumaryl-CoA. (2S)-Methylsuccinyl-CoA + Electron-transferring flavoprotein <=> 2-Methylfumaryl-CoA + Reduced electron-transferring flavoprotein (R09293, EC 1.3.8.12). Catalysed by (2S)-methylsuccinyl-CoA dehydrogenase: mmgC5 (FIU89_16755).
Step 8: 2-Methylfumaryl-CoA <=> L-erythro-3-Methylmalyl-CoA. Reaction R05076. No gene is listed for this step.
Step 9: L-erythro-3-Methylmalyl-CoA <=> Propanoyl-CoA + Glyoxylate. Propanoyl-CoA + Glyoxylate <=> L-erythro-3-Methylmalyl-CoA (R00934, EC 4.1.3.24). Catalysed by malyl-CoA/(S)-citramalyl-CoA lyase: mcl2 (FIU89_19925).
Step 10: Glyoxylate <=> L-Malyl-CoA. L-Malyl-CoA <=> Acetyl-CoA + Glyoxylate (R00473, EC 4.1.3.24). Catalysed by malyl-CoA/(S)-citramalyl-CoA lyase: mcl2.
Step 11: L-Malyl-CoA <=> (S)-Malate. L-Malyl-CoA + H2O <=> (S)-Malate + CoA (R10612, EC 3.1.2.30). Catalysed by (3S)-malyl-CoA thioesterase: mcl1 (FIU89_19180).
Step 12: From the product of step 9: Propanoyl-CoA <=> (S)-Methylmalonyl-CoA. ATP + Propanoyl-CoA + HCO3- <=> ADP + Orthophosphate + (S)-Methylmalonyl-CoA (R01859, EC 6.4.1.3). Catalysed by propionyl-CoA carboxylase alpha subunit: accA2 (FIU89_07015); propionyl-CoA carboxylase beta subunit: accD2 (FIU89_06985).
Step 13: (S)-Methylmalonyl-CoA <=> (R)-Methylmalonyl-CoA. Reaction R02765. No gene is listed for this step.
Step 14: (R)-Methylmalonyl-CoA <=> Succinyl-CoA (R00833, EC 5.4.99.2). Catalysed by methylmalonyl-CoA mutase: scpA1 (FIU89_07035).

[Reaction sequence 8]
Step 1: L-Aspartate <=> 4-Phospho-L-aspartate. ATP + L-Aspartate <=> ADP + 4-Phospho-L-aspartate (R00480, EC 2.7.2.4). Catalysed by aspartate kinase: lysC (FIU89_06085), thrA (FIU89_13705).
Step 2: 4-Phospho-L-aspartate <=> L-Aspartate 4-semialdehyde. L-Aspartate 4-semialdehyde + Orthophosphate + NADP+ <=> 4-Phospho-L-aspartate + NADPH + H+ (R02291, EC 1.2.1.11). Catalysed by aspartate-semialdehyde dehydrogenase: asd2 (FIU89_01765).
Step 3: L-Aspartate 4-semialdehyde <=> (2S,4S)-4-Hydroxy-2,3,4,5-tetrahydrodipicolinate. L-Aspartate 4-semialdehyde + Pyruvate <=> (2S,4S)-4-Hydroxy-2,3,4,5-tetrahydrodipicolinate + H2O (R10147, EC 4.3.3.7). Catalysed by 4-hydroxy-tetrahydrodipicolinate synthase: dapA2 (FIU89_15290), dapA3 (FIU89_17875), dapA4 (FIU89_18600).
Step 4: (2S,4S)-4-Hydroxy-2,3,4,5-tetrahydrodipicolinate <=> 2,3,4,5-Tetrahydrodipicolinate. 2,3,4,5-Tetrahydrodipicolinate + NAD+ + H2O <=> (2S,4S)-4-Hydroxy-2,3,4,5-tetrahydrodipicolinate + NADH + H+ (R04198, EC 1.17.1.8). Catalysed by 4-hydroxy-tetrahydrodipicolinate reductase: dapB (FIU89_00175). Alternatively: 2,3,4,5-Tetrahydrodipicolinate + NADP+ + H2O <=> (2S,4S)-4-Hydroxy-2,3,4,5-tetrahydrodipicolinate + NADPH + H+ (R04199, EC 1.17.1.8). Catalysed by 4-hydroxy-tetrahydrodipicolinate reductase: dapB.
Step 5: 2,3,4,5-Tetrahydrodipicolinate <=> N-Succinyl-2-L-amino-6-oxoheptanedioate. Succinyl-CoA + 2,3,4,5-Tetrahydrodipicolinate + H2O <=> CoA + N-Succinyl-2-L-amino-6-oxoheptanedioate (R04365, EC 2.3.1.117). Catalysed by 2,3,4,5-tetrahydropyridine-2,6-dicarboxylate N-succinyltransferase: dapD (FIU89_01860).
Step 6: N-Succinyl-2-L-amino-6-oxoheptanedioate <=> N-Succinyl-LL-2,6-diaminoheptanedioate. N-Succinyl-LL-2,6-diaminoheptanedioate + 2-Oxoglutarate <=> N-Succinyl-2-L-amino-6-oxoheptanedioate + L-Glutamate (R04475, EC 2.6.1.17). Catalysed by acetylornithine/N-succinyldiaminopimelate aminotransferase: argD (FIU89_03075).
Step 7: N-Succinyl-LL-2,6-diaminoheptanedioate <=> LL-2,6-Diaminoheptanedioate. N-Succinyl-LL-2,6-diaminoheptanedioate + H2O <=> Succinate + LL-2,6-Diaminoheptanedioate (R02734, EC 3.5.1.18). Catalysed by succinyl-diaminopimelate desuccinylase: dapE1 (FIU89_01840), dapE2 (FIU89_02630).
Step 8: LL-2,6-Diaminoheptanedioate <=> meso-2,6-Diaminoheptanedioate (R02735, EC 5.1.1.7). Catalysed by diaminopimelate epimerase: dapF (FIU89_00940).
Step 9: meso-2,6-Diaminoheptanedioate <=> L-Lysine. meso-2,6-Diaminoheptanedioate <=> L-Lysine + CO2 (R00451, EC 4.1.1.20). Catalysed by diaminopimelate decarboxylase: lysA (FIU89_19275).

[Reaction sequence 9 (genes listed for only part of it)]
Step 1: L-Aspartate <=> 4-Phospho-L-aspartate. Reaction R00480 (lysC, thrA), as in step 1 of reaction sequence 8.
Step 2: 4-Phospho-L-aspartate <=> L-Aspartate 4-semialdehyde. Reaction R02291 (asd2), as in step 2 of reaction sequence 8.
Step 3: L-Aspartate 4-semialdehyde <=> L-Homoserine. L-Homoserine + NAD+ <=> L-Aspartate 4-semialdehyde + NADH + H+ (R01773, EC 1.1.1.3). Catalysed by homoserine dehydrogenase: hom (FIU89_14640). Alternatively: L-Homoserine + NADP+ <=> L-Aspartate 4-semialdehyde + NADPH + H+ (R01775, EC 1.1.1.3). Catalysed by homoserine dehydrogenase: hom.
Step 4: L-Homoserine <=> O-Succinyl-L-homoserine. Succinyl-CoA + L-Homoserine <=> CoA + O-Succinyl-L-homoserine (R01777, EC 2.3.1.46). Catalysed by homoserine O-succinyltransferase/O-acetyltransferase: metA (FIU89_09965).
Step 5: O-Succinyl-L-homoserine <=> L-Cystathionine. O-Succinyl-L-homoserine + L-Cysteine <=> L-Cystathionine + Succinate (R03260, EC 2.5.1.48). Catalysed by cystathionine gamma-synthase: metB (FIU89_03065).
Step 6: From the product of step 3: L-Homoserine <=> O-Phospho-L-homoserine. Reaction R01771. No gene is listed for this step.
Step 7: O-Phospho-L-homoserine <=> L-Cystathionine. Reaction R13363. No gene is listed for this step.
Step 8: L-Cystathionine <=> L-Homocysteine. L-Cystathionine + H2O <=> L-Homocysteine + Ammonia + Pyruvate (R01286, EC 4.4.1.13). Catalysed by cysteine-S-conjugate beta-lyase: patB (FIU89_17775).
Step 9: L-Homocysteine <=> L-Methionine. 5-Methyltetrahydrofolate + L-Homocysteine <=> Tetrahydrofolate + L-Methionine (R00946, EC 2.1.1.13). Catalysed by 5-methyltetrahydrofolate--homocysteine methyltransferase: yitJ (FIU89_09095), acsE (FIU89_10905). Alternatively: 5-Methyltetrahydropteroyltri-L-glutamate + L-Homocysteine <=> Tetrahydropteroyltri-L-glutamate + L-Methionine (R04405, EC 2.1.1.14). Catalysed by 5-methyltetrahydropteroyltriglutamate--homocysteine methyltransferase: xecA1 (FIU89_02960).

[Reaction sequence 10]
Step 1: D-Glyceraldehyde 3-phosphate + Pyruvate <=> 1-Deoxy-D-xylulose 5-phosphate. Pyruvate + D-Glyceraldehyde 3-phosphate <=> 1-Deoxy-D-xylulose 5-phosphate + CO2 (R05636, EC 2.2.1.7). Catalysed by 1-deoxy-D-xylulose-5-phosphate synthase: dxs1 (FIU89_10070), dxs2 (FIU89_14185).
Step 2: 1-Deoxy-D-xylulose 5-phosphate <=> 2-C-Methyl-D-erythritol 4-phosphate. 2-C-Methyl-D-erythritol 4-phosphate + NADP+ <=> 1-Deoxy-D-xylulose 5-phosphate + NADPH + H+ (R05688, EC 1.1.1.267). Catalysed by 1-deoxy-D-xylulose-5-phosphate reductoisomerase: dxr (FIU89_09715).
Step 3: 2-C-Methyl-D-erythritol 4-phosphate <=> 4-(Cytidine 5'-diphospho)-2-C-methyl-D-erythritol. 2-C-Methyl-D-erythritol 4-phosphate + CTP <=> 4-(Cytidine 5'-diphospho)-2-C-methyl-D-erythritol + Diphosphate (R05633, EC 2.7.7.60). Catalysed by 2-C-methyl-D-erythritol 4-phosphate cytidylyltransferase / 2-C-methyl-D-erythritol 2,4-cyclodiphosphate synthase: ispDF (FIU89_10280).
Step 4: 4-(Cytidine 5'-diphospho)-2-C-methyl-D-erythritol <=> 2-Phospho-4-(cytidine 5'-diphospho)-2-C-methyl-D-erythritol. 4-(Cytidine 5'-diphospho)-2-C-methyl-D-erythritol + ATP <=> 2-Phospho-4-(cytidine 5'-diphospho)-2-C-methyl-D-erythritol + ADP (R05634, EC 2.7.1.148). Catalysed by 4-diphosphocytidyl-2-C-methyl-D-erythritol kinase: ispE (FIU89_18240).
Step 5: 2-Phospho-4-(cytidine 5'-diphospho)-2-C-methyl-D-erythritol <=> 2-C-Methyl-D-erythritol 2,4-cyclodiphosphate. 2-Phospho-4-(cytidine 5'-diphospho)-2-C-methyl-D-erythritol <=> 2-C-Methyl-D-erythritol 2,4-cyclodiphosphate + CMP (R05637, EC 4.6.1.12). Catalysed by 2-C-methyl-D-erythritol 4-phosphate cytidylyltransferase / 2-C-methyl-D-erythritol 2,4-cyclodiphosphate synthase: ispDF.
Step 6: 2-C-Methyl-D-erythritol 2,4-cyclodiphosphate <=> 1-Hydroxy-2-methyl-2-butenyl 4-diphosphate. 2-C-Methyl-D-erythritol 2,4-cyclodiphosphate + 2 Reduced ferredoxin <=> 1-Hydroxy-2-methyl-2-butenyl 4-diphosphate + H2O + 2 Oxidized ferredoxin (R08689, EC 1.17.7.1). Catalysed by (E)-4-hydroxy-3-methylbut-2-enyl-diphosphate synthase: ispG (FIU89_08445). Alternatively: 1-Hydroxy-2-methyl-2-butenyl 4-diphosphate + H2O + Oxidized flavodoxin <=> 2-C-Methyl-D-erythritol 2,4-cyclodiphosphate + Reduced flavodoxin (R10859, EC 1.17.7.3). Catalysed by (E)-4-hydroxy-3-methylbut-2-enyl-diphosphate synthase: ispG.
Step 7: 1-Hydroxy-2-methyl-2-butenyl 4-diphosphate <=> Isopentenyl diphosphate. 1-Hydroxy-2-methyl-2-butenyl 4-diphosphate + 2 Reduced ferredoxin + 2 H+ <=> Isopentenyl diphosphate + 2 Oxidized ferredoxin + H2O (R05884, EC 1.17.7.4). Catalysed by 4-hydroxy-3-methylbut-2-en-1-yl diphosphate reductase: ispH (FIU89_17705).
Step 8: Isopentenyl diphosphate <=> Dimethylallyl diphosphate (R01123, EC 5.3.3.2). Catalysed by isopentenyl-diphosphate Delta-isomerase: idi (FIU89_14065).

[Reaction sequence 11]
Step 1: ADP <=> dADP. dADP + Thioredoxin disulfide + H2O <=> Thioredoxin + ADP (R02017, EC 1.17.4.1). Catalysed by ribonucleoside-diphosphate reductase alpha chain: nrdZ (FIU89_04695), nrdE2 (FIU89_05250), nrdJ (FIU89_08835); ribonucleoside-diphosphate reductase beta chain: nrdF2 (FIU89_05255).
Step 2: dADP <=> dATP. ATP + dADP <=> ADP + dATP (R01137, EC 2.7.4.6). Catalysed by nucleoside-diphosphate kinase: ndk (FIU89_08585).
Step 3: New starting compound: GDP <=> dGDP. dGDP + Thioredoxin disulfide + H2O <=> GDP + Thioredoxin (R02019, EC 1.17.4.1). Catalysed by ribonucleoside-diphosphate reductase alpha chain: nrdZ, nrdE2, nrdJ; ribonucleoside-diphosphate reductase beta chain: nrdF2.
Step 4: dGDP <=> dGTP. ATP + dGDP <=> ADP + dGTP (R01857, EC 2.7.4.6). Catalysed by nucleoside-diphosphate kinase: ndk.
Step 5: New starting compound: CDP <=> dCDP. dCDP + Thioredoxin disulfide + H2O <=> Thioredoxin + CDP (R02024, EC 1.17.4.1). Catalysed by ribonucleoside-diphosphate reductase alpha chain: nrdZ, nrdE2, nrdJ; ribonucleoside-diphosphate reductase beta chain: nrdF2.
Step 6: dCDP <=> dCTP. ATP + dCDP <=> ADP + dCTP (R02326, EC 2.7.4.6). Catalysed by nucleoside-diphosphate kinase: ndk.
Step 7: New starting compound: UDP <=> dUDP. dUDP + Thioredoxin disulfide + H2O <=> Thioredoxin + UDP (R02018, EC 1.17.4.1). Catalysed by ribonucleoside-diphosphate reductase alpha chain: nrdZ, nrdE2, nrdJ; ribonucleoside-diphosphate reductase beta chain: nrdF2.
Step 8: dUDP <=> dUTP. ATP + dUDP <=> ADP + dUTP (R02331, EC 2.7.4.6). Catalysed by nucleoside-diphosphate kinase: ndk.

[Reaction sequence 12]
Step 1: Oxaloacetate <=> Phosphoenolpyruvate. ATP + Oxaloacetate <=> ADP + Phosphoenolpyruvate + CO2 (R00341, EC 4.1.1.49). Catalysed by phosphoenolpyruvate carboxykinase (ATP): pckA (FIU89_16725).
Step 2: Phosphoenolpyruvate <=> 2-Phospho-D-glycerate. 2-Phospho-D-glycerate <=> Phosphoenolpyruvate + H2O (R00658, EC 4.2.1.11). Catalysed by enolase 1/2/3: eno (FIU89_10715).
Step 3: 2-Phospho-D-glycerate <=> 3-Phospho-D-glycerate (R01518, EC 5.4.2.12). Catalysed by 2,3-bisphosphoglycerate-independent phosphoglycerate mutase: gpmI (FIU89_18725).
Step 4: 3-Phospho-D-glycerate <=> 3-Phospho-D-glyceroyl phosphate. ATP + 3-Phospho-D-glycerate <=> ADP + 3-Phospho-D-glyceroyl phosphate (R01512, EC 2.7.2.3). Catalysed by phosphoglycerate kinase: pgk (FIU89_12785).
Step 5: 3-Phospho-D-glyceroyl phosphate <=> D-Glyceraldehyde 3-phosphate. D-Glyceraldehyde 3-phosphate + Orthophosphate + NAD+ <=> 3-Phospho-D-glyceroyl phosphate + NADH + H+ (R01061, EC 1.2.1.12). Catalysed by glyceraldehyde 3-phosphate dehydrogenase (phosphorylating): gapA (FIU89_04645), gapB (FIU89_11630).
Step 6: D-Glyceraldehyde 3-phosphate <=> Glycerone phosphate (R01015, EC 5.3.1.1). Catalysed by triosephosphate isomerase (TIM): tpiA (FIU89_08325).
Step 7: Glycerone phosphate + D-Glyceraldehyde 3-phosphate <=> D-Fructose 1,6-bisphosphate. D-Fructose 1,6-bisphosphate <=> Glycerone phosphate + D-Glyceraldehyde 3-phosphate (R01068, EC 4.1.2.13). Catalysed by fructose-bisphosphate aldolase, class I: fda (FIU89_12800).
Step 8: D-Fructose 1,6-bisphosphate <=> D-Fructose 6-phosphate. D-Fructose 1,6-bisphosphate + H2O <=> D-Fructose 6-phosphate + Orthophosphate (R00762, EC 3.1.3.11). Catalysed by fructose-1,6-bisphosphatase II / sedoheptulose-1,7-bisphosphatase: glpX (FIU89_14645).

[Reaction sequence 13]
Step 1: GTP <=> Formamidopyrimidine nucleoside triphosphate. GTP + H2O <=> Formamidopyrimidine nucleoside triphosphate (R00428, EC 3.5.4.16). Catalysed by GTP cyclohydrolase IB: folE2 (FIU89_06820).
Step 2: Formamidopyrimidine nucleoside triphosphate <=> 2,5-Diaminopyrimidine nucleoside triphosphate. Formamidopyrimidine nucleoside triphosphate + H2O <=> 2,5-Diaminopyrimidine nucleoside triphosphate + Formate (R05046, EC 3.5.4.16). Catalysed by GTP cyclohydrolase IB: folE2.
Step 3: 2,5-Diaminopyrimidine nucleoside triphosphate <=> 2,5-Diamino-6-(5'-triphosphoryl-3',4'-trihydroxy-2'-oxopentyl)-amino-4-oxopyrimidine (R05048, EC 3.5.4.16). Catalysed by GTP cyclohydrolase IB: folE2.
Step 4: 2,5-Diamino-6-(5'-triphosphoryl-3',4'-trihydroxy-2'-oxopentyl)-amino-4-oxopyrimidine <=> 7,8-Dihydroneopterin 3'-triphosphate. 7,8-Dihydroneopterin 3'-triphosphate + H2O <=> 2,5-Diamino-6-(5'-triphosphoryl-3',4'-trihydroxy-2'-oxopentyl)-amino-4-oxopyrimidine (R04639, EC 3.5.4.16). Catalysed by GTP cyclohydrolase IB: folE2.
Step 5: 7,8-Dihydroneopterin 3'-triphosphate <=> 6-Carboxy-5,6,7,8-tetrahydropterin. 7,8-Dihydroneopterin 3'-triphosphate + H2O <=> 6-Carboxy-5,6,7,8-tetrahydropterin + Acetaldehyde + Triphosphate (R09959, EC 4.1.2.50). Catalysed by 6-pyruvoyltetrahydropterin/6-carboxytetrahydropterin synthase: queD (FIU89_07220).
Step 6: 6-Carboxy-5,6,7,8-tetrahydropterin <=> 7-Carboxy-7-carbaguanine. 6-Carboxy-5,6,7,8-tetrahydropterin <=> 7-Carboxy-7-carbaguanine + Ammonia (R10002, EC 4.3.99.3). Catalysed by 7-carboxy-7-deazaguanine synthase: queE (FIU89_07225).
Step 7: 7-Carboxy-7-carbaguanine <=> 7-Cyano-7-carbaguanine. 2 ATP + Ammonia + 7-Carboxy-7-carbaguanine <=> 2 AMP + 2 Diphosphate + 7-Cyano-7-carbaguanine (R09978, EC 6.3.4.20). Catalysed by 7-cyano-7-deazaguanine synthase: queC (FIU89_07215).
Step 8: 7-Cyano-7-carbaguanine <=> 7-Aminomethyl-7-carbaguanine. 7-Aminomethyl-7-carbaguanine + 2 NADP+ <=> 7-Cyano-7-carbaguanine + 2 NADPH + 2 H+ (R07605, EC 1.7.1.13). Catalysed by 7-cyano-7-deazaguanine reductase: queF (FIU89_07230).

[Reaction sequence 14]
Step 1: Phosphoenolpyruvate + D-Erythrose 4-phosphate <=> 2-Dehydro-3-deoxy-D-arabino-heptonate 7-phosphate. Phosphoenolpyruvate + D-Erythrose 4-phosphate + H2O <=> 2-Dehydro-3-deoxy-D-arabino-heptonate 7-phosphate + Orthophosphate (R01826, EC 2.5.1.54). Catalysed by 3-deoxy-7-phosphoheptulonate synthase: aroH (FIU89_10090).
Step 2: 2-Dehydro-3-deoxy-D-arabino-heptonate 7-phosphate <=> 3-Dehydroquinate. 2-Dehydro-3-deoxy-D-arabino-heptonate 7-phosphate <=> 3-Dehydroquinate + Orthophosphate (R03083, EC 4.2.3.4). Catalysed by 3-dehydroquinate synthase: aroB (FIU89_10975).
Step 3: 3-Dehydroquinate <=> 3-Dehydroshikimate. 3-Dehydroquinate <=> 3-Dehydroshikimate + H2O (R03084, EC 4.2.1.10). Catalysed by 3-dehydroquinate dehydratase II: aroQ (FIU89_10150).
Step 4: 3-Dehydroshikimate <=> Shikimate. Shikimate + NADP+ <=> 3-Dehydroshikimate + NADPH + H+ (R02413, EC 1.1.1.25). Catalysed by shikimate dehydrogenase: aroE (FIU89_20365).
Step 5: Shikimate <=> Shikimate 3-phosphate. ATP + Shikimate <=> ADP + Shikimate 3-phosphate (R02412, EC 2.7.1.71). Catalysed by shikimate kinase: aroK (FIU89_10980).
Step 6: Shikimate 3-phosphate <=> 5-O-(1-Carboxyvinyl)-3-phosphoshikimate. Phosphoenolpyruvate + Shikimate 3-phosphate <=> Orthophosphate + 5-O-(1-Carboxyvinyl)-3-phosphoshikimate (R03460, EC 2.5.1.19). Catalysed by 3-phosphoshikimate 1-carboxyvinyltransferase: aroA (FIU89_03310).
Step 7: 5-O-(1-Carboxyvinyl)-3-phosphoshikimate <=> Chorismate. 5-O-(1-Carboxyvinyl)-3-phosphoshikimate <=> Chorismate + Orthophosphate (R01714, EC 4.2.3.5). Catalysed by chorismate synthase: aroC (FIU89_01450).

[Reaction sequence 15 (genes listed for only part of it)]
Step 1: Cob(II)yrinate a,c diamide <=> Adenosyl cobyrinate a,c diamide. 2 ATP + 2 Cob(II)yrinate a,c diamide + [Reduced NADPH---hemoprotein reductase] <=> 2 Triphosphate + 2 Adenosyl cobyrinate a,c diamide + [Oxidized NADPH---hemoprotein reductase] (R12184, EC 2.5.1.17). Catalysed by cob(I)alamin adenosyltransferase: cobO (FIU89_17320).
Step 2: Adenosyl cobyrinate a,c diamide <=> Adenosyl cobyrinate hexaamide. Adenosyl cobyrinate a,c diamide + 4 L-Glutamine + 4 ATP + 4 H2O <=> Adenosyl cobyrinate hexaamide + 4 L-Glutamate + 4 Orthophosphate + 4 ADP (R05225, EC 6.3.5.10). Catalysed by adenosylcobyric acid synthase: cobQ (FIU89_17315).
Step 3: Adenosyl cobyrinate hexaamide <=> Adenosyl cobinamide. Reaction R07302. No gene is listed for this step.
Step 4: Adenosyl cobinamide <=> Adenosyl cobinamide phosphate. Adenosyl cobinamide + ATP <=> Adenosyl cobinamide phosphate + ADP (R05221, EC 2.7.1.156). Catalysed by adenosylcobinamide kinase / adenosylcobinamide-phosphate guanylyltransferase: cobP1 (FIU89_17295), cobP2 (FIU89_18440). Alternatively: Adenosyl cobinamide + GTP <=> Adenosyl cobinamide phosphate + GDP (R06558, EC 2.7.1.156). Catalysed by adenosylcobinamide kinase / adenosylcobinamide-phosphate guanylyltransferase: cobP1, cobP2.
Step 5: Adenosyl cobinamide phosphate <=> Adenosine-GDP-cobinamide. Adenosyl cobinamide phosphate + GTP <=> Adenosine-GDP-cobinamide + Diphosphate (R05222, EC 2.7.7.62). Catalysed by adenosylcobinamide kinase / adenosylcobinamide-phosphate guanylyltransferase: cobP1, cobP2.
Step 6: New starting compound: Dimethylbenzimidazole <=> N1-(5-Phospho-alpha-D-ribosyl)-5,6-dimethylbenzimidazole. Nicotinate D-ribonucleotide + Dimethylbenzimidazole <=> Nicotinate + N1-(5-Phospho-alpha-D-ribosyl)-5,6-dimethylbenzimidazole + H+ (R04148, EC 2.4.2.21). Catalysed by nicotinate-nucleotide--dimethylbenzimidazole phosphoribosyltransferase: cobU (FIU89_17290).
Step 7: N1-(5-Phospho-alpha-D-ribosyl)-5,6-dimethylbenzimidazole <=> alpha-Ribazole. Reaction R04594. No gene is listed for this step.
Step 8: Adenosine-GDP-cobinamide + alpha-Ribazole <=> Cobamide coenzyme. Cobamide coenzyme + GMP <=> Adenosine-GDP-cobinamide + alpha-Ribazole (R05223, EC 2.7.8.26). Catalysed by adenosylcobinamide-GDP ribazoletransferase: cobS2 (FIU89_17285).

[Reaction sequence 16]
Step 1: D-Fructose 6-phosphate <=> D-Glucosamine 6-phosphate. L-Glutamine + D-Fructose 6-phosphate <=> L-Glutamate + D-Glucosamine 6-phosphate (R00768, EC 2.6.1.16). Catalysed by glutamine---fructose-6-phosphate transaminase (isomerizing): nodM (FIU89_12405).
Step 2: D-Glucosamine 6-phosphate <=> alpha-D-Glucosamine 1-phosphate. alpha-D-Glucosamine 1-phosphate <=> D-Glucosamine 6-phosphate (R02060, EC 5.4.2.10). Catalysed by phosphoglucosamine mutase: glmM1 (FIU89_19415).
Step 3: alpha-D-Glucosamine 1-phosphate <=> N-Acetyl-alpha-D-glucosamine 1-phosphate. Acetyl-CoA + alpha-D-Glucosamine 1-phosphate <=> CoA + N-Acetyl-alpha-D-glucosamine 1-phosphate (R05332, EC 2.3.1.157). Catalysed by bifunctional UDP-N-acetylglucosamine pyrophosphorylase / glucosamine-1-phosphate N-acetyltransferase: glmU (FIU89_12400).
Step 4: N-Acetyl-alpha-D-glucosamine 1-phosphate <=> UDP-N-acetyl-alpha-D-glucosamine. UTP + N-Acetyl-alpha-D-glucosamine 1-phosphate <=> Diphosphate + UDP-N-acetyl-alpha-D-glucosamine (R00416, EC 2.7.7.23). Catalysed by bifunctional UDP-N-acetylglucosamine pyrophosphorylase / glucosamine-1-phosphate N-acetyltransferase: glmU.
Step 5: UDP-N-acetyl-alpha-D-glucosamine <=> UDP-N-acetyl-3-(1-carboxyvinyl)-D-glucosamine. Phosphoenolpyruvate + UDP-N-acetyl-alpha-D-glucosamine <=> UDP-N-acetyl-3-(1-carboxyvinyl)-D-glucosamine + Orthophosphate (R00660, EC 2.5.1.7). Catalysed by UDP-N-acetylglucosamine 1-carboxyvinyltransferase: murA (FIU89_02750).
Step 6: UDP-N-acetyl-3-(1-carboxyvinyl)-D-glucosamine <=> UDP-N-acetylmuramate. UDP-N-acetylmuramate + NAD+ <=> UDP-N-acetyl-3-(1-carboxyvinyl)-D-glucosamine + NADH + H+ (R03191, EC 1.3.1.98). Catalysed by UDP-N-acetylmuramate dehydrogenase: murB (FIU89_12530). Alternatively: UDP-N-acetylmuramate + NADP+ <=> UDP-N-acetyl-3-(1-carboxyvinyl)-D-glucosamine + NADPH + H+ (R03192, EC 1.3.1.98). Catalysed by UDP-N-acetylmuramate dehydrogenase: murB.

[Reaction sequence 17]
Step 1: Chorismate <=> Anthranilate. Chorismate + Ammonia <=> Anthranilate + Pyruvate + H2O (R00985, EC 4.1.3.27). Catalysed by anthranilate synthase component I: trpE (FIU89_08790); anthranilate synthase component II: trpG (FIU89_08770). Alternatively: Chorismate + L-Glutamine <=> Anthranilate + Pyruvate + L-Glutamate (R00986, EC 4.1.3.27). Catalysed by anthranilate synthase component I: trpE; anthranilate synthase component II: trpG.
Step 2: Anthranilate <=> N-(5-Phospho-D-ribosyl)anthranilate. N-(5-Phospho-D-ribosyl)anthranilate + Diphosphate <=> Anthranilate + 5-Phospho-alpha-D-ribose 1-diphosphate (R01073, EC 2.4.2.18). Catalysed by anthranilate phosphoribosyltransferase: trpD (FIU89_08765).
Step 3: N-(5-Phospho-D-ribosyl)anthranilate <=> 1-(2-Carboxyphenylamino)-1-deoxy-D-ribulose 5-phosphate (R03509, EC 5.3.1.24). Catalysed by phosphoribosylanthranilate isomerase: trpF (FIU89_03365).
Step 4: 1-(2-Carboxyphenylamino)-1-deoxy-D-ribulose 5-phosphate <=> Indoleglycerol phosphate. 1-(2-Carboxyphenylamino)-1-deoxy-D-ribulose 5-phosphate <=> Indoleglycerol phosphate + CO2 + H2O (R03508, EC 4.1.1.48). Catalysed by indole-3-glycerol phosphate synthase: trpC (FIU89_08760).
Step 5: Indoleglycerol phosphate <=> L-Tryptophan. L-Serine + Indoleglycerol phosphate <=> L-Tryptophan + D-Glyceraldehyde 3-phosphate + H2O (R02722, EC 4.2.1.20). Catalysed by tryptophan synthase alpha chain: trpA (FIU89_03435); tryptophan synthase beta chain: trpB (FIU89_03380).

[Reaction sequence 18]
Step 1: L-Glutamate <=> N-Acetyl-L-glutamate. Acetyl-CoA + L-Glutamate <=> CoA + N-Acetyl-L-glutamate (R00259, EC 2.3.1.1). Catalysed by glutamate N-acetyltransferase / amino-acid N-acetyltransferase: argJ (FIU89_20590).
Step 2: N-Acetyl-L-glutamate <=> N-Acetyl-L-glutamate 5-phosphate. ATP + N-Acetyl-L-glutamate <=> ADP + N-Acetyl-L-glutamate 5-phosphate (R02649, EC 2.7.2.8). Catalysed by acetylglutamate kinase: argB (FIU89_19335).
Step 3: N-Acetyl-L-glutamate 5-phosphate <=> N-Acetyl-L-glutamate 5-semialdehyde. N-Acetyl-L-glutamate 5-semialdehyde + Orthophosphate + NADP+ <=> N-Acetyl-L-glutamate 5-phosphate + NADPH + H+ (R03443, EC 1.2.1.38). Catalysed by N-acetyl-gamma-glutamyl-phosphate reductase: argC (FIU89_08685).
Step 4: N-Acetyl-L-glutamate 5-semialdehyde <=> N-Acetylornithine. N-Acetylornithine + 2-Oxoglutarate <=> N-Acetyl-L-glutamate 5-semialdehyde + L-Glutamate (R02283, EC 2.6.1.11). Catalysed by acetylornithine/N-succinyldiaminopimelate aminotransferase: argD.
Step 5: N-Acetylornithine <=> L-Ornithine. N-Acetylornithine + H2O <=> Acetate + L-Ornithine (R00669, EC 3.5.1.16). Catalysed by acetylornithine deacetylase: argE1 (FIU89_03690), argE2 (FIU89_05280), FIU89_05725, argE3 (FIU89_13275). Alternatively: N-Acetylornithine + L-Glutamate <=> L-Ornithine + N-Acetyl-L-glutamate (R02282, EC 2.3.1.35). Catalysed by glutamate N-acetyltransferase / amino-acid N-acetyltransferase: argJ.

[Reaction sequence 19]
Step 1: Uracil <=> 5,6-Dihydrouracil. 5,6-Dihydrouracil + NAD+ <=> Uracil + NADH + H+ (R00977, EC 1.3.1.1). Catalysed by dihydropyrimidine dehydrogenase (NAD+) subunit PreT: preT (FIU89_18030); dihydropyrimidine dehydrogenase (NAD+) subunit PreA: preA (FIU89_18035).
Step 2: 5,6-Dihydrouracil <=> 3-Ureidopropionate. 5,6-Dihydrouracil + H2O <=> 3-Ureidopropionate (R02269, EC 3.5.2.2). Catalysed by dihydropyrimidinase: dht (FIU89_18065).
Step 3: 3-Ureidopropionate <=> beta-Alanine. 3-Ureidopropionate + H2O <=> beta-Alanine + CO2 + Ammonia (R00905, EC 3.5.1.6). Catalysed by beta-ureidopropionase / N-carbamoyl-L-amino-acid hydrolase: amaB (FIU89_18055).
Step 4: New starting compound: Thymine <=> (R)-5,6-Dihydrothymine. (R)-5,6-Dihydrothymine + NAD+ <=> Thymine + NADH + H+ (R11026, EC 1.3.1.1). Catalysed by dihydropyrimidine dehydrogenase (NAD+) subunit PreT: preT; dihydropyrimidine dehydrogenase (NAD+) subunit PreA: preA.
Step 5: (R)-5,6-Dihydrothymine <=> (R)-3-Ureidoisobutyrate. (R)-5,6-Dihydrothymine + H2O <=> (R)-3-Ureidoisobutyrate (R03055, EC 3.5.2.2). Catalysed by dihydropyrimidinase: dht.
Step 6: (R)-3-Ureidoisobutyrate <=> (R)-3-Amino-2-methylpropanoate. (R)-3-Ureidoisobutyrate + H2O <=> (R)-3-Amino-2-methylpropanoate + CO2 + Ammonia (R04666, EC 3.5.1.6). Catalysed by beta-ureidopropionase / N-carbamoyl-L-amino-acid hydrolase: amaB.

[Reaction sequence 20 (genes listed for only part of it)]
Step 1: Geranylgeranyl diphosphate <=> Prephytoene diphosphate. 2 Geranylgeranyl diphosphate <=> Diphosphate + Prephytoene diphosphate (R02065, EC 2.5.1.32). Catalysed by 15-cis-phytoene synthase: crtB (FIU89_14275).
Step 2: Prephytoene diphosphate <=> 15-cis-Phytoene. Prephytoene diphosphate <=> Diphosphate + 15-cis-Phytoene (R04218, EC 2.5.1.32). Catalysed by 15-cis-phytoene synthase: crtB.
Step 3: 15-cis-Phytoene <=> 15,9'-dicis-Phytofluene. Reaction R09653. No gene is listed for this step.
Step 4: 15,9'-dicis-Phytofluene <=> 9,15,9'-tricis-zeta-Carotene. Reaction R09654. No gene is listed for this step.
Step 5: 9,15,9'-tricis-zeta-Carotene <=> 9,9'-dicis-zeta-Carotene. Reaction R09655. No gene is listed for this step.
Step 6: 9,9'-dicis-zeta-Carotene <=> 7,9,9'-tricis-Neurosporene. Reaction R09656. No gene is listed for this step.
Step 7: 7,9,9'-tricis-Neurosporene <=> 7,9,7',9'-tetracis-Lycopene. Reaction R09658. No gene is listed for this step.
Step 8: 7,9,7',9'-tetracis-Lycopene <=> Lycopene. Reaction R07512. No gene is listed for this step.
Step 9: From the product of step 2: 15-cis-Phytoene <=> all-trans-Phytofluene. 15-cis-Phytoene + Acceptor <=> all-trans-Phytofluene + Reduced acceptor (R09692, EC 1.3.99.28, 1.3.99.29, 1.3.99.31). Catalysed by phytoene desaturase: crtI (FIU89_14280).
Step 10: all-trans-Phytofluene <=> all-trans-zeta-Carotene. all-trans-Phytofluene + Acceptor <=> all-trans-zeta-Carotene + Reduced acceptor (R04787, EC 1.3.99.28, 1.3.99.29, 1.3.99.31). Catalysed by phytoene desaturase: crtI.
Step 11: all-trans-zeta-Carotene <=> all-trans-Neurosporene. all-trans-zeta-Carotene + Reduced acceptor + Oxygen <=> all-trans-Neurosporene + 2 H2O + Acceptor (R04798, EC 1.3.99.26, 1.3.99.28, 1.3.99.31). Catalysed by phytoene desaturase: crtI.
Step 12: all-trans-Neurosporene <=> Lycopene. all-trans-Neurosporene + Reduced acceptor + Oxygen <=> Lycopene + Acceptor + 2 H2O (R04800, EC 1.3.99.26, 1.3.99.31). Catalysed by phytoene desaturase: crtI.

[Reaction sequence 21]
Step 1: UDP <=> dUDP. Reaction R02018 (nrdZ, nrdE2, nrdJ, nrdF2), as in step 7 of reaction sequence 11.
Step 2: dUDP <=> dUTP. Reaction R02331 (ndk), as in step 8 of reaction sequence 11.
Step 3: dUTP <=> dUMP. dUTP + H2O <=> dUMP + Diphosphate (R02100, EC 3.6.1.23). Catalysed by dUTP diphosphatase: dut (FIU89_18425).
Step 4: dUMP <=> dTMP. dUMP + 5,10-Methylenetetrahydrofolate <=> Dihydrofolate + dTMP (R02101, EC 2.1.1.45). Catalysed by thymidylate synthase: thyA (FIU89_12950).
Step 5: dTMP <=> dTDP. ATP + dTMP <=> ADP + dTDP (R02094, EC 2.7.4.9). Catalysed by dTMP kinase: tmk (FIU89_13505).
Step 6: dTDP <=> dTTP. ATP + dTDP <=> ADP + dTTP (R02093, EC 2.7.4.6). Catalysed by nucleoside-diphosphate kinase: ndk.

[Reaction sequence 22 (genes listed for only part of it)]
Step 1: AMP <=> IMP. Reaction R00181. No gene is listed for this step.
Step 2: IMP <=> Inosine. IMP + H2O <=> Inosine + Orthophosphate (R01126, EC 3.1.3.5). Catalysed by 5'/3'-nucleotidase: surE (FIU89_11935); 5'-nucleotidase / UDP-sugar diphosphatase: yfkN2 (FIU89_04660), yfkN3 (FIU89_13070).

Name of this pathway: Metabolic pathways - Roseovarius sp. THAF27
KEGG pathway roh01100
